# Cardiolipin Biosynthesis CL(15:0/18:2(9Z,12Z)/18:2(9Z,12Z)/22:0) (SMP0098110, PW099133)

Organism: Drosophila melanogaster
Category: Metabolite Pathway / Metabolic

## Description
Cardiolipin (CL) is an important component of the inner mitochondrial membrane where it constitutes about 20% of the total lipid composition. It is essential for the optimal function of numerous enzymes that are involved in mitochondrial energy metabolism (Wikipedia). Cardiolipin biosynthesis occurs mainly in the mitochondria, but there also exists an alternative synthesis route for CDP-diacylglycerol that takes place in the endoplasmic reticulum. This second route may supplement this pathway. All membrane-localized enzymes are coloured dark green in the image. First, dihydroxyacetone phosphate (or glycerone phosphate) from glycolysis is used by the cytosolic enzyme glycerol-3-phosphate dehydrogenase [NAD(+)] to synthesize sn-glycerol 3-phosphate. Second, the mitochondrial outer membrane enzyme glycerol-3-phosphate acyltransferase esterifies an acyl-group to the sn-1 position of sn-glycerol 3-phosphate to form 1-acyl-sn-glycerol 3-phosphate (lysophosphatidic acid or LPA). Third, the enzyme 1-acyl-sn-glycerol-3-phosphate acyltransferase converts LPA into phosphatidic acid (PA or 1,2-diacyl-sn-glycerol 3-phosphate) by esterifying an acyl-group to the sn-2 position of the glycerol backbone. PA is then transferred to the inner mitochondrial membrane to continue cardiolipin synthesis. Fourth, magnesium-dependent phosphatidate cytidylyltransferase catalyzes the conversion of PA into CDP-diacylglycerol. Fifth, CDP-diacylglycerol--glycerol-3-phosphate 3-phosphatidyltransferase synthesizes phosphatidylglycerophosphate (PGP). Sixth, phosphatidylglycerophosphatase and protein-tyrosine phosphatase dephosphorylates PGP to form phosphatidylglycerol (PG). Last, cardiolipin synthase catalyzes the synthesis of cardiolipin by transferring a phosphatidyl group from a second CDP-diacylglycerol to PG. It requires a divalent metal cation cofactor.

## Proteins
Phosphatidate cytidylyltransferase (CdsA-RA, B6IDT4); BcDNA.GH07066 (mino, Q9Y137); 1-acyl-sn-glycerol-3-phosphate acyltransferase (Agpat1, Q9VYJ4); Glycerol-3-phosphate dehydrogenase [NAD(+)], cytoplasmic (Gpdh, Q9VML0); CDP-diacylglycerol--glycerol-3-phosphate 3-phosphatidyltransferase (PL D, Q9VE36); Phosphatidylglycerophosphatase and protein-tyrosine phosphatase 1 (PTPMT1, Q9VCI6); Probable cardiolipin synthase (CMP-forming) (CLS, Q9VBN4)

## Metabolites
CDP-DG(15:0/18:2(9Z,12Z)); CDP-DG(18:2(9Z,12Z)/22:0); CL(15:0/18:2(9Z,12Z)/18:2(9Z,12Z)/22:0); Coenzyme A; Cytidine monophosphate; Cytidine triphosphate; Dihydroxyacetone phosphate; Glycerol 3-phosphate; Hydrogen Ion; LPA(15:0/0:0); Linoleoyl-CoA; NAD; NADH; PA(15:0/18:2(9Z,12Z)); PG(15:0/18:2(9Z,12Z)); PGP(15:0/18:2(9Z,12Z)); Pentadecanoyl-CoA; Phosphate; Pyrophosphate; Water

## Reactions and transport
1. NADH + Dihydroxyacetone phosphate + Hydrogen Ion => NAD + Glycerol 3-phosphate; catalysed by Glycerol-3-phosphate dehydrogenase [NAD(+)], cytoplasmic (Gpdh)
2. Pentadecanoyl-CoA + Glycerol 3-phosphate => Coenzyme A + LPA(15:0/0:0); catalysed by BcDNA.GH07066 (mino)
3. Linoleoyl-CoA + LPA(15:0/0:0) => Coenzyme A + PA(15:0/18:2(9Z,12Z)); catalysed by 1-acyl-sn-glycerol-3-phosphate acyltransferase (Agpat1)
4. Transport: PA(15:0/18:2(9Z,12Z)) [Mitochondrial Outer Membrane] => PA(15:0/18:2(9Z,12Z)) [Mitochondrial Inner Membrane]
5. PA(15:0/18:2(9Z,12Z)) + Cytidine triphosphate => CDP-DG(15:0/18:2(9Z,12Z)) + Pyrophosphate; catalysed by Phosphatidate cytidylyltransferase (CdsA-RA); EC 2.7.7.41
6. CDP-DG(15:0/18:2(9Z,12Z)) + Glycerol 3-phosphate => Cytidine monophosphate + PGP(15:0/18:2(9Z,12Z)); catalysed by CDP-diacylglycerol--glycerol-3-phosphate 3-phosphatidyltransferase (PL D); EC 2.7.8.5
7. Water + PGP(15:0/18:2(9Z,12Z)) => PG(15:0/18:2(9Z,12Z)) + Phosphate; catalysed by Phosphatidylglycerophosphatase and protein-tyrosine phosphatase 1 (PTPMT1)
8. PG(15:0/18:2(9Z,12Z)) + CDP-DG(18:2(9Z,12Z)/22:0) => Cytidine monophosphate + CL(15:0/18:2(9Z,12Z)/18:2(9Z,12Z)/22:0); catalysed by Probable cardiolipin synthase (CMP-forming) (CLS)

## Linked pathways
Glycolysis via Dihydroxyacetone phosphate

## References
PMID 21676256, PMID 22409430, PMID 21985965, PMID 10731132, PMID 12537568, PMID 12537572